AGORA2 Escherichia coli 2729250: Galactose metabolism
Organism: Escherichia coli 2729250
17 reactions and 23 genes.

1. galactose-6-phosphate isomerase, EC 5.3.1.26
   6-Phospho-D-galactose ⇌ D-Tagatose 6-phosphate  (cytosol)
   Genes: WP_000151734.1 or EC2729250_RS00285

2. Galactitol-1-phosphate dehydrogenase, EC 1.1.1.251
   Galactitol 1-phosphate + Nicotinamide adenine dinucleotide ⇌ proton + Nicotinamide adenine dinucleotide - reduced + D-Tagatose 6-phosphate  (cytosol)
   Genes: (WP_001736373.1 or EC2729250_RS11700) or (WP_001736373.1 or EC2729250_RS11700)

3. galactonate dehydratase, EC 4.2.1.6
   D-Galactonate → 2-Dehydro-3-deoxy-D-galactonate + Water  (cytosol)
   Genes: EC2729250_RS20560 or EC2729250_RS20560

4. 2-dehydro-3-deoxygalactonokinase, EC 2.7.1.58
   2-Dehydro-3-deoxy-D-galactonate + ATP → 2-Dehydro-3-deoxy-D-galactonate 6-phosphate + ADP + proton  (cytosol)
   Genes: EC2729250_RS20570

5. 2-dehydro-3-deoxy-6-phosphogalactonate aldolase, EC 4.1.2.21
   2-Dehydro-3-deoxy-D-galactonate 6-phosphate ⇌ Glyceraldehyde 3-phosphate + Pyruvate  (cytosol)
   Genes: EC2729250_RS20565 or (EC2729250_RS17585 or WP_071524591.1)

6. Tagatose-bisphosphate aldolase, EC 4.1.2.40
   D-Tagatose 1,6-biphosphate ⇌ Dihydroxyacetone phosphate + Glyceraldehyde 3-phosphate  (cytosol)
   Genes: EC2729250_RS17990

7. galactitol-1-phosphate:NAD+ oxidoreductase
   Galactitol 1-phosphate + Nicotinamide adenine dinucleotide ⇌ L-Tagatose 6-phosphate + Nicotinamide adenine dinucleotide - reduced  (cytosol)
   Genes: WP_001736373.1 or EC2729250_RS11700

8. 3-Ketolactose galactohydrolase
   3-Ketolactose + Water ⇌ 3-Keto-beta-D-galactose + beta D-glucose  (cytosol)
   Genes: EC2729250_RS01700

9. b-galactosidase, EC 3.2.1.23
   Water + Lactose → D-Galactose + D-glucose  (cytosol)
   Genes: EC2729250_RS01700 or EC2729250_RS01700

10. D-Galactose:NAD+ 1-oxidoreductase
   D-Galactose + proton + Nicotinamide adenine dinucleotide - reduced ⇌ galactitol + Nicotinamide adenine dinucleotide  (cytosol)
   Genes: WP_001058807.1

11. D-Galactose:NADP+ 1-Oxidoreductase, EC 1.1.1.21
   D-Galactose + proton + Nicotinamide adenine dinucleotide phosphate - reduced ⇌ galactitol + Nicotinamide adenine dinucleotide phosphate  (cytosol)
   Genes: WP_001058807.1

12. Galactokinase, EC 2.7.1.6
   ATP + D-Galactose → ADP + D-galactopyranose 1-phosphate + proton  (cytosol)
   Genes: WP_000053415.1 or EC2729250_RS03695

13. Galactose-1-Phosphate Uridylyltransferase, EC 2.7.7.10, 2.7.7.64
   D-galactopyranose 1-phosphate + proton + UTP ⇌ Diphosphate + UDP-D-galactose(2-)  (cytosol)
   Genes: WP_000191531.1 or EC2729250_RS03700

14. UDPglucose 4-Epimerase, EC 5.1.3.2
   UDPglucose ⇌ UDP-D-galactose(2-)  (cytosol)
   Genes: WP_001265443.1 or EC2729250_RS03705

15. UDPglucose-Hexose-1-Phosphate Uridylyltransferase, EC 2.7.7.12
   D-galactopyranose 1-phosphate + UDPglucose ⇌ D-Glucose 1-phosphate + UDP-D-galactose(2-)  (cytosol)

16. UTP-Glucose-1-Phosphate Uridylyltransferase, EC 2.7.7.9
   D-Glucose 1-phosphate + proton + UTP ⇌ Diphosphate + UDPglucose  (cytosol)
   Genes: WP_000718995.1 or WP_000183073.1 or EC2729250_RS07085 or EC2729250_RS11375

17. 1,4-Lactone hydroxyacylhydrolase
   1,4-Lactone + Water ⇌ 4-Hydroxyacid + proton  (cytosol)
   Genes: WP_000635545.1

Genes: EC2729250_RS20570, EC2729250_RS20565, EC2729250_RS17585, WP_071524591.1, WP_001058807.1, WP_000151734.1, EC2729250_RS00285, EC2729250_RS20560, WP_000053415.1, EC2729250_RS03695, WP_000191531.1, EC2729250_RS03700, WP_000718995.1, WP_000183073.1, EC2729250_RS07085, EC2729250_RS11375, WP_001736373.1, EC2729250_RS11700, EC2729250_RS01700, WP_000635545.1, EC2729250_RS17990, WP_001265443.1, EC2729250_RS03705